Drug metabolism in Staphylococcus aureus subsp aureus CIGC341D
Subsystem of AGORA2 Staphylococcus aureus subsp aureus CIGC341D, a genome-scale metabolic model of Staphylococcus aureus subsp aureus CIGC341D, version 2.01. It holds 4 reactions and 3 genes.

reaction | equation | compartment | EC | gene rule | PMID
AC5ASAe: 5-aminosalicylic acid acetylation | 5-Aminosalicylic Acid (Mesalamine) [extracellular space] + Acetyl-CoA [cytosol] → N-Acetyl-5-Aminosalicylic Acid [extracellular space] + CoA [cytosol] | several | - | 931456.3.567_49.peg | -
ALKP_R788e: Glycerone Phosphate Phosphohydrolase (Fostamatinib) | O2 [extracellular space] + R788 (Fostamatinib) [extracellular space] → CO2 [extracellular space] + H+ [cytosol] + phosphate [cytosol] + R406 [extracellular space] | several | - | 931456.3.495.peg | -
DFDCYTDD: Cytidine Deaminase (Gemcitabine) | Gemcitabine + H2O + H+ → 2,2-Difluorodeoxyuridine + Ammonium | cytosol | - | 931456.3.2413.peg | -
ISNZDAe: 5-aminosalicylic acid acetylation | Acetyl-CoA [cytosol] + Isoniazid [extracellular space] ⇌ N-Acetylisoniazid [extracellular space] + CoA [cytosol] | several | - | 931456.3.567_49.peg | -